One subsystem of iCN718 strain model 470.2668, a genome-scale metabolic model of Acinetobacter baumannii strain 470.2668: 5 reactions and 4 genes.

1. OGDE1
   2 Oxoadipate + Lipoamide C8H15NOS2 => S-Glutaryldihydrolipoamide + CO2  (cytosol)
   Genes: ABAYE0780

2. Glutaryl CoAdihydrolipoamide S succinyltransferase, EC 2.3.1.61
   S-Glutaryldihydrolipoamide + CoA <=> Dihydrolipoamide C8H17NOS2 + Glutaryl-CoA mitochondria  (cytosol)
   Genes: ABAYE0781

3. GCDH
   Glutaryl-CoA mitochondria <=> Crotonoyl-CoA + CO2  (cytosol)
   Genes: ABAYE3097

4. ABSD
   L-Lysine + NADPH + O2 <=> NADP+ + Nhlys  (cytosol)
   Genes: ABAYE1094

5. ALDH_1
   H2O + (S)-Methylmalonate semialdehyde + NAD+ <=> 2 H+ + Methylmalonate + NADH  (cytosol)

Genes: ABAYE0780, ABAYE0781, ABAYE3097, ABAYE1094

Subsystem: Lysine degradation